AGORA 1.03 Lactobacillus gastricus PS3: Ubiquinone and other terpenoid-quinone biosynthesis
Organism: Lactobacillus gastricus PS3
11 reactions and 8 genes.

- 2-Demethylmenaquinol 8 + S-Adenosyl-L-methionine → S-Adenosyl-L-homocysteine + proton + Menaquinol 8 in the cytosol. S-adenosylmethione:2-demthylmenaquinole methyltransferase (menaquinone 8) (EC 2.1.1.163), encoded by 1144300.3.peg.1167 and 1144300.3.peg.1168.
- 2-Demethylmenaquinone 8 + S-Adenosyl-L-methionine ⇌ S-Adenosyl-L-homocysteine + proton + Menaquinone 8 in the cytosol. S-adenosylmethione:2-demthylmenaquinone methyltransferase (menaquinone 8), encoded by g.24613.CDS.1610 or g.24613.CDS.1131.
- S-Adenosyl-L-methionine + Demethylphylloquinone ⇌ S-Adenosyl-L-homocysteine + proton + phylloquinone in the cytosol. 2-heptaprenyl-1,4-naphthoquinone methyltransferase (EC 2.1.1.163), encoded by g.24613.CDS.1131 or g.24613.CDS.1610.
- 2-Octaprenyl-6-methoxyphenol + 2 ATP + 3 Water + Nicotinamide adenine dinucleotide → 2-Octaprenyl-6-methoxy-1,4-benzoquinol + 2 ADP + 3 proton + Nicotinamide adenine dinucleotide - reduced + 2 hydrogenphosphate in the cytosol. 2-octaprenyl-6-methoxyphenol hydroxylase (anaerobic), no gene assigned.
- 2-Octaprenyl-6-methoxy-1,4-benzoquinol + S-Adenosyl-L-methionine → 2-Octaprenyl-3-methyl-6-methoxy- 1,4-benzoquinol + S-Adenosyl-L-homocysteine + proton in the cytosol. 2-Octaprenyl-6-methoxy-benzoquinol methylase (EC 2.1.1.201), encoded by 1144300.3.peg.1167 and 1144300.3.peg.1168.
- 2-Octaprenyl-3-methyl-6-methoxy- 1,4-benzoquinol + 2 ATP + 3 Water + Nicotinamide adenine dinucleotide → 2-Octaprenyl-3-methyl-5-hydroxy-6-methoxy-1,4-benzoquinol + 2 ADP + 3 proton + Nicotinamide adenine dinucleotide - reduced + 2 hydrogenphosphate in the cytosol. 2-Octaprenyl-3-methyl-6-methoxy-1,4-benzoquinol hydroxylase (anaerobic), no gene assigned.
- 2-Octaprenyl-3-methyl-5-hydroxy-6-methoxy-1,4-benzoquinol + S-Adenosyl-L-methionine → S-Adenosyl-L-homocysteine + proton + Ubiquinol-8 in the cytosol. 3-Dimethylubiquinonol 3-methyltransferase (EC 2.1.1.64), no gene assigned.
- 3-Octaprenyl-4-hydroxybenzoate + proton → 2-Octaprenylphenol + carbon dioxide in the cytosol. Octaprenyl-hydroxybenzoate decarboxylase (EC 4.1.1.98), encoded by 1144300.3.peg.1088 and 1144300.3.peg.1089.
- 2-Octaprenylphenol + proton + Nicotinamide adenine dinucleotide phosphate - reduced + O2 → 2-Octaprenyl-6-hydroxyphenol + Water + Nicotinamide adenine dinucleotide phosphate in the cytosol. R04987, encoded by g.24613.CDS.236.
- 2-Octaprenylphenol + 0.5 O2 → 2-Octaprenyl-6-hydroxyphenol in the cytosol. 2-Octaprenylphenol hydroxylase, encoded by 1144300.3.peg.717.
- 2-Octaprenylphenol + 2 ATP + 3 Water + Nicotinamide adenine dinucleotide → 2-Octaprenyl-6-hydroxyphenol + 2 ADP + 3 proton + Nicotinamide adenine dinucleotide - reduced + 2 hydrogenphosphate in the cytosol. 2-Octaprenylphenol hydroxylase (anaerobic), no gene assigned.

Genes: 1144300.3.peg.1167, 1144300.3.peg.1168, g.24613.CDS.1610, g.24613.CDS.1131, g.24613.CDS.236, 1144300.3.peg.1088, 1144300.3.peg.1089, 1144300.3.peg.717